158847.0 (lanl/friendlyNets): D-Alanine metabolism
Organism: Megamonas hypermegale
3 reactions and 3 genes.
The model file names no subsystems; reactions are grouped by the subsystem or pathway that their identifiers have in BiGG, VMH, KEGG or MetaCyc, so a group may be only a fragment of its pathway.

- L-Alanine ⇌ D-Alanine in the cytosol. alanine racemase (EC 5.1.1.1), encoded by SNV05463.1.
- D-Alanine + 2-Oxoglutarate ⇌ D-Glutamate + Pyruvate in the cytosol. D-Alanine:2-oxoglutarate aminotransferase (EC 2.6.1.21), encoded by SNU95543.1.
- ATP + 2 D-Alanine → ADP + Phosphate + H+ + Ala-Ala in the cytosol. D-AlanineD-Alanine ligase (ADP-forming) (EC 6.3.2.4), encoded by SNU99486.1.

Genes: SNU95543.1, SNV05463.1, SNU99486.1